Vitamin B6 metabolism in Streptococcus pneumoniae GA11426
Subsystem of AGORA2 Streptococcus pneumoniae GA11426, a genome-scale metabolic model of Streptococcus pneumoniae GA11426, version 2.01. It holds 4 reactions and 5 genes.

- H2O + O-Phospho-4-hydroxy-L-threonine → 4-Hydroxy-L-threonine + phosphate in the cytosol. 4-Hydroxy-L-threonine synthase (EC 4.2.3.1), encoded by SPAR23_RS12825. MetaNetX MNXR239.
- D-Erythrose 4-phosphate + H2O + NAD+ ⇌ 4-Phospho-D-erythronate + 2 H+ + NADH in the cytosol. Erythrose 4-phosphate dehydrogenase (EC 1.2.1.72), encoded by 760764.3.2058.peg. MetaNetX MNXR1822.
- Glyceraldehyde 3-phosphate + L-glutamine + D-ribulose 5-phosphate(2-) → L-glutamate + 3 H2O + H+ + phosphate + Pyridoxal 5-phosphate in the cytosol. Pyridoxine biosynthesis glutamine amidotransferase (EC 2.4.2.-), encoded by SPAR23_RS07465 or SPAR23_RS07460. MetaNetX MNXR79873.
- ATP + Pyridoxal → ADP + H+ + Pyridoxal 5-phosphate in the cytosol. Pyridoxal Kinase (EC 2.7.1.35), encoded by 760764.3.1025_12.peg. Rhea 10227; KEGG R00174; MetaNetX MNXR103361.